Model Exported from COBRA Toolbox (hongzhonglu/yeast_GEM_multi_omics_analysis): Arginine biosynthesis
Organism: Saccharomyces cerevisiae S288C
8 reactions and 7 genes.

- ATP + N-acetyl-L-glutamate -> ADP + N-acetyl-L-gamma-glutamyl phosphate in the cytoplasm. acetylglutamate kinase, encoded by ARG56.
- H+ + N-acetyl-L-gamma-glutamyl phosphate + NADPH -> 2-acetamido-5-oxopentanoate + NADP(+) + phosphate in the cytoplasm. N-acetyl-g-glutamyl-phosphate reductase, encoded by ARG56.
- 2-acetamido-5-oxopentanoate + L-glutamate -> 2-oxoglutarate + N(2)-acetyl-L-ornithine in the cytoplasm. acteylornithine transaminase, encoded by ARG8.
- L-glutamate + N(2)-acetyl-L-ornithine -> N-acetyl-L-glutamate + ornithine in the cytoplasm. ornithine transacetylase, encoded by ARG7.
- H2O + L-arginine -> ornithine + urea in the cytoplasm. arginase, encoded by CAR1.
- carbamoyl phosphate + ornithine -> H+ + L-citrulline + phosphate in the cytoplasm. ornithine carbamoyltransferase, encoded by ARG3.
- ATP + L-aspartate + L-citrulline <-> (N(omega)-L-arginino)succinic acid + AMP + diphosphate + H+ in the cytoplasm. argininosuccinate synthase, encoded by ARG1. MetaNetX ID curated (PR #220)
- (N(omega)-L-arginino)succinic acid <-> fumarate + L-arginine in the cytoplasm. argininosuccinate lyase, encoded by ARG4. MetaNetX ID curated (PR #220)

Genes: ARG56, ARG8, CAR1, ARG4, ARG1, ARG3, ARG7